# Cardiolipin Biosynthesis CL(i-14:0/i-16:0/i-14:0/i-16:0) (SMP0063109, PW064068)

Organism: Homo sapiens
Category: Disease

## Summary
Cardiolipin (CL) is an important component of the inner mitochondrial membrane where it constitutes about 20% of the total lipid composition. It is essential for the optimal function of numerous enzymes that are involved in mitochondrial energy metabolism. (Wikipedia) Cardiolipin biosynthesis occurs mainly in the mitochondria, but there also exists an alternative synthesis route for CDP-diacylglycerol that takes place in the endoplasmic reticulum. This second route may supplement this pathway. All membrane-localized enzymes are coloured dark green in the image. First, dihydroxyacetone phosphate (or glycerone phosphate) from glycolysis is used by the cytosolic enzyme glycerol-3-phosphate dehydrogenase [NAD(+)] to synthesize sn-glycerol 3-phosphate. Second, the mitochondrial outer membrane enzyme glycerol-3-phosphate acyltransferase esterifies an acyl-group to the sn-1 position of sn-glycerol 3-phosphate to form 1-acyl-sn-glycerol 3-phosphate (lysophosphatidic acid or LPA). Third, the enzyme 1-acyl-sn-glycerol-3-phosphate acyltransferase converts LPA into phosphatidic acid (PA or 1,2-diacyl-sn-glycerol 3-phosphate) by esterifying an acyl-group to the sn-2 position of the glycerol backbone. PA is then transferred to the inner mitochondrial membrane to continue cardiolipin synthesis. Fourth, magnesium-dependent phosphatidate cytidylyltransferase catalyzes the conversion of PA into CDP-diacylglycerol. Fifth, CDP-diacylglycerol--glycerol-3-phosphate 3-phosphatidyltransferase synthesizes phosphatidylglycerophosphate (PGP). Sixth, phosphatidylglycerophosphatase and protein-tyrosine phosphatase dephosphorylates PGP to form phosphatidylglycerol (PG). Last, cardiolipin synthase catalyzes the synthesis of cardiolipin by transferring a phosphatidyl group from a second CDP-diacylglycerol to PG. It requires a divalent metal cation cofactor. Newly synthesized cardiolipins undergo remodeling, a process carried out by the enzyme tafazzin. A mutated tafazzin gene disrupts this post-synthetic remodeling and causes Barth syndrome (BTHS), an X-linked human disease (PMID: 16973164). BTHS patients seem to lack acyl specificity and consequently, many potential cardiolipin species can exist (PMID: 16226238).

## Proteins
Phosphatidate cytidylyltransferase 2 (CDS2, O95674); Cardiolipin synthase (CRLS1, Q9UJA2); CDP-diacylglycerol--glycerol-3-phosphate 3-phosphatidyltransferase, mitochondrial (PGS1, Q32NB8); Glycerol-3-phosphate acyltransferase 1, mitochondrial (GPAM, Q9HCL2); Glycerol-3-phosphate dehydrogenase [NAD(+)], cytoplasmic (GPD1, P21695); Phosphatidylglycerophosphatase and protein-tyrosine phosphatase 1 (PTPMT1, Q8WUK0); 1-acyl-sn-glycerol-3-phosphate acyltransferase epsilon (AGPAT5, Q9NUQ2)

## Metabolites
CDP-DG(i-14:0/i-16:0); CL(i-14:0/i-16:0/i-14:0/i-16:0); Coenzyme A; Cytidine monophosphate; Cytidine triphosphate; Dihydroxyacetone phosphate; Glycerol 3-phosphate; Hydrogen Ion; Isohexadecanoyl-CoA; Isotetradecanoyl-CoA; LPA(i-14:0/0:0); NAD; NADH; PA(i-14:0/i-16:0); PG(i-14:0/i-16:0); PGP(i-14:0/i-16:0); Phosphate; Pyrophosphate; Water

## Steps
1. NADH + Dihydroxyacetone phosphate + Hydrogen Ion => NAD + Glycerol 3-phosphate; catalyst: Glycerol-3-phosphate dehydrogenase [NAD(+)], cytoplasmic (GPD1)
2. Isotetradecanoyl-CoA + Glycerol 3-phosphate => Coenzyme A + LPA(i-14:0/0:0); catalyst: Glycerol-3-phosphate acyltransferase 1, mitochondrial (GPAM)
3. LPA(i-14:0/0:0) + Isohexadecanoyl-CoA => Coenzyme A + PA(i-14:0/i-16:0); catalyst: 1-acyl-sn-glycerol-3-phosphate acyltransferase epsilon (AGPAT5)
4. Cytidine triphosphate + PA(i-14:0/i-16:0) => CDP-DG(i-14:0/i-16:0) + Pyrophosphate; catalyst: Phosphatidate cytidylyltransferase 2 (CDS2); EC 2.7.7.41
5. CDP-DG(i-14:0/i-16:0) + Glycerol 3-phosphate => Cytidine monophosphate + PGP(i-14:0/i-16:0); catalyst: CDP-diacylglycerol--glycerol-3-phosphate 3-phosphatidyltransferase, mitochondrial (PGS1); EC 2.7.8.5
6. Water + PGP(i-14:0/i-16:0) => PG(i-14:0/i-16:0) + Phosphate; catalyst: Phosphatidylglycerophosphatase and protein-tyrosine phosphatase 1 (PTPMT1)
7. CDP-DG(i-14:0/i-16:0) + PG(i-14:0/i-16:0) => Cytidine monophosphate + CL(i-14:0/i-16:0/i-14:0/i-16:0); catalyst: Cardiolipin synthase (CRLS1)

## Linked pathways
Glycolysis via Dihydroxyacetone phosphate

## References
PMID 16678169, PMID 21173190, PMID 22409430, PMID 18238778, PMID 16460752, PMID 24549054, PMID 7772607, PMID 14702039, PMID 17974005